gapfilled (petemeng/metagenomics-best-practices): Riboflavin metabolism
Organism: an organism or community that the file does not name
3 reactions and 2 genes.
The model file names no subsystems; reactions are grouped by the subsystem or pathway that their identifiers have in BiGG, VMH, KEGG or MetaCyc, so a group may be only a fragment of its pathway.

1. Acid phosphatase (FMN), EC 3.1.3.102, 3.1.3.2
   FMN C17H19N4O9P + H2O → Phosphate + Riboflavin C17H20N4O6  (cytosol)
   Genes: SGB_002__k141_33461_25

2. GTP cyclohydrolase II
   GTP + 3 H2O → 2 5 Diamino 6 hydroxy 4 5 phosphoribosylamino pyrimidine + Formate + 2 H+ + Diphosphate  (cytosol)
   Genes: SGB_002__k141_20443_21

3. Diaminohydroxyphosphoribosylaminopyrimidine deaminase
   2 5 Diamino 6 hydroxy 4 5 phosphoribosylamino pyrimidine + H2O + H+ → 5-Amino-6-(5'-phosphoribosylamino)uracil + Ammonium  (cytosol)

Genes: SGB_002__k141_33461_25, SGB_002__k141_20443_21